A KEGG organism pathway
Organism: Cellulophaga lytica DSM 7489 (Prokaryotes > Bacteria > Bacteroidota > Cellulophaga)
The steps and any description are KEGG's general ones. This genome's genes are matched to them by orthology.

[Reaction sequence 1]
1) L-Methionine => S-Adenosyl-L-methionine. Orthophosphate + Diphosphate + S-Adenosyl-L-methionine <=> ATP + L-Methionine + H2O (R00177, EC 2.5.1.6). Catalysed by S-adenosylmethionine synthetase: Celly_1963.
2) S-Adenosyl-L-methionine => S-Adenosyl-L-homocysteine. S-Adenosyl-L-methionine + DNA cytosine <=> S-Adenosyl-L-homocysteine + 5-Methylcytosine in DNA (R04858, EC 2.1.1.37). Catalysed by DNA (cytosine-5)-methyltransferase 1: Celly_0997, Celly_1631.
3) S-Adenosyl-L-homocysteine => L-Homocysteine. S-Adenosyl-L-homocysteine + H2O <=> Adenosine + L-Homocysteine (R00192, EC 3.13.2.1). Catalysed by adenosylhomocysteinase: Celly_1014.
4) L-Serine + L-Homocysteine => L-Cystathionine. L-Serine + L-Homocysteine <=> L-Cystathionine + H2O (R01290, EC 4.2.1.22). Catalysed by cystathionine beta-synthase: Celly_2204, Celly_2721.

[Reaction sequence 2 (genes listed for only part of it)]
1) Tetrahydrofolate <=> 5,10-Methylenetetrahydrofolate. 5,10-Methylenetetrahydrofolate + Glycine + H2O <=> Tetrahydrofolate + L-Serine (R00945, EC 2.1.2.1). Catalysed by glycine hydroxymethyltransferase: Celly_2656.
2) 5,10-Methylenetetrahydrofolate <=> 5,10-Methenyltetrahydrofolate. 5,10-Methylenetetrahydrofolate + NADP+ <=> 5,10-Methenyltetrahydrofolate + NADPH (R01220, EC 1.5.1.5). Catalysed by methylenetetrahydrofolate dehydrogenase (NADP+) / methenyltetrahydrofolate cyclohydrolase: Celly_2186.
3) 5,10-Methenyltetrahydrofolate <=> 10-Formyltetrahydrofolate. 5,10-Methenyltetrahydrofolate + H2O <=> 10-Formyltetrahydrofolate + H+ (R01655, EC 3.5.4.9). Catalysed by methylenetetrahydrofolate dehydrogenase (NADP+) / methenyltetrahydrofolate cyclohydrolase: Celly_2186.
4) 10-Formyltetrahydrofolate <=> Tetrahydrofolate. Reaction R00943. No gene is listed for this step.

[Further reactions]
- 5-Methyltetrahydrofolate <=> Tetrahydrofolate. 5-Methyltetrahydrofolate + L-Homocysteine <=> Tetrahydrofolate + L-Methionine (R00946, EC 2.1.1.13). Catalysed by 5-methyltetrahydrofolate--homocysteine methyltransferase: Celly_1976, Celly_1977.
- Tetrahydrofolate <=> 5,10-Methylenetetrahydrofolate. [Protein]-S8-aminomethyldihydrolipoyllysine + Tetrahydrofolate <=> Dihydrolipoylprotein + 5,10-Methylenetetrahydrofolate + Ammonia (R04125, EC 2.1.2.10). Catalysed by glycine cleavage system T protein (aminomethyltransferase): Celly_0288.
- 5,10-Methylenetetrahydrofolate <=> Dihydrofolate. dUMP + 5,10-Methylenetetrahydrofolate <=> Dihydrofolate + dTMP (R02101, EC 2.1.1.45). Catalysed by thymidylate synthase: Celly_1951.
- Dihydrofolate <=> Tetrahydrofolate. Tetrahydrofolate + NAD+ <=> Dihydrofolate + NADH + H+ (R00936, EC 1.5.1.3). Catalysed by dihydrofolate reductase: Celly_1950.
- Dihydrofolate <=> Tetrahydrofolate. Tetrahydrofolate + NADP+ <=> Dihydrofolate + NADPH + H+ (R00939, EC 1.5.1.3). Catalysed by dihydrofolate reductase: Celly_1950.
- 5,10-Methylenetetrahydrofolate => 5-Methyltetrahydrofolate. 5-Methyltetrahydrofolate + NAD+ <=> 5,10-Methylenetetrahydrofolate + NADH + H+ (R07168, EC 1.5.1.54). Catalysed by methylenetetrahydrofolate reductase (NADH): Celly_1978.
- 5,10-Methenyltetrahydrofolate => Folinic acid. Folinic acid <=> 5,10-Methenyltetrahydrofolate + H2O (R02300, EC 2.1.2.10). Catalysed by glycine cleavage system T protein (aminomethyltransferase): Celly_0288.
- Folinic acid => 5,10-Methenyltetrahydrofolate. ATP + Folinic acid + H+ <=> ADP + Orthophosphate + 5,10-Methenyltetrahydrofolate (R02301, EC 6.3.3.2). Catalysed by 5-formyltetrahydrofolate cyclo-ligase: Celly_1074.
- 5,10-Methenyltetrahydrofolate => Tetrahydrofolate. 5'-Phosphoribosylglycinamide + 5,10-Methenyltetrahydrofolate + H2O <=> 5'-Phosphoribosyl-N-formylglycinamide + Tetrahydrofolate (R04326, EC 2.1.2.2). Catalysed by phosphoribosylglycinamide formyltransferase 1: Celly_1251.
- 10-Formyltetrahydrofolate => Tetrahydrofolate. 10-Formyltetrahydrofolate + H2O <=> Formate + Tetrahydrofolate (R00944, EC 3.5.1.10). Catalysed by formyltetrahydrofolate deformylase: Celly_0354.
- 10-Formyltetrahydrofolate <=> Tetrahydrofolate. 10-Formyltetrahydrofolate + 5'-Phosphoribosylglycinamide <=> Tetrahydrofolate + 5'-Phosphoribosyl-N-formylglycinamide (R04325, EC 2.1.2.2). Catalysed by phosphoribosylglycinamide formyltransferase 1: Celly_1251.
- 10-Formyltetrahydrofolate <=> Tetrahydrofolate. 10-Formyltetrahydrofolate + 1-(5'-Phosphoribosyl)-5-amino-4-imidazolecarboxamide <=> Tetrahydrofolate + 1-(5'-Phosphoribosyl)-5-formamido-4-imidazolecarboxamide (R04560, EC 2.1.2.3). Catalysed by phosphoribosylaminoimidazolecarboxamide formyltransferase / IMP cyclohydrolase: Celly_0775.
- Folate => Tetrahydrofolate. Tetrahydrofolate + 2 NAD+ <=> Folate + 2 NADH + 2 H+ (R00937, EC 1.5.1.3). Catalysed by dihydrofolate reductase: Celly_1950.
- Folate => Tetrahydrofolate. Tetrahydrofolate + 2 NADP+ <=> Folate + 2 NADPH + 2 H+ (R00940, EC 1.5.1.3). Catalysed by dihydrofolate reductase: Celly_1950.
- Folate <=> Dihydrofolate. Dihydrofolate + NAD+ <=> Folate + NADH + H+ (R02235, EC 1.5.1.3). Catalysed by dihydrofolate reductase: Celly_1950.
- Folate <=> Dihydrofolate. Dihydrofolate + NADP+ <=> Folate + NADPH + H+ (R02236, EC 1.5.1.3). Catalysed by dihydrofolate reductase: Celly_1950.

[Other genes on the map]
- Celly_2084: Glycine dehydrogenase (decarboxylating) [K00281; EC 1.4.4.2]
- Celly_0193: dihydrolipoamide dehydrogenase [K00382; EC 1.8.1.4]
- Celly_3023: dihydrolipoamide dehydrogenase [K00382; EC 1.8.1.4]
- Celly_1878: Glycine cleavage system H protein [K02437]

This pathway is One carbon pool by folate - Cellulophaga lytica DSM 7489.
KEGG pathway cly00670
Class: Metabolism > Metabolism of cofactors and vitamins

[Modules complete in this genome]
- Methionine degradation (M00035)
- Glycine cleavage system (M00621)
